Cardiolipin Biosynthesis CL(10:0/16:0/20:1(13Z)/24:1(9Z)) (SMP0004505, PW005303)

Organism: Saccharomyces cerevisiae
Category: Metabolite Pathway / Metabolic

Summary:
The biosynthesis of cardiolipin (CL) begins in the endoplasmic reticulum. Glycerone phosphate interacts with an NADPH resulting in the release of NADP and glycerol 3-phosphate. Glycerol 3-phosphate reacts with glycerol-3-phosphate O-acyltransferase resulting in the release of 1-acyl-sn-glycerol 3-phosphate (lysophosphatidic acid or LysoPA). The resulting compound reacts with an acyl-CoA via lysophosphatidate acyltransferase, resulting in the release of a phosphatidic acid (PA or 1,2-diacyl-sn-glycerol 3-phosphate). Phosphatidic acid is transported to the mitochondrial outer membrane. Once in, it gets transported into the mitochondrial inner membrane. The phosphatidic acid reacts with cytidine triphosphate through a phosphatidate cytidyltransferase resulting in the release of a CDP-diacylglycerol (CDP-DG). The resulting compound reacts with a glycerol 3-phosphate through a CDP-diacylglycerol-glycerol-3-phosphate 3-phosphatidyltransferase resulting in the release of cytidine monophosphate and phosphatidylglycerophosphate (PGP). PGP reacts with phosphatidylglycerophosphatase GEP4 resulting in the release of phosphatidylglycerol (PG). PG reacts with a CDP-DG through a cardiolipin synthase resulting in the release of CL and cytidine monophosphate. Cardiolipin remodelling begins with the removal of an acyl chain to form 1-monolysocardiolipin (1-MLCL) via the lipase Cld1p. This is followed by the enzyme Taz1p transferring an acyl chain from a phospholipid (e.g. phosphatidylcholine) to reform cardiolipin.

Proteins:
Glycerol-3-phosphate O-acyltransferase 2 (GPT2, P36148); Glycerol-3-phosphate O-acyltransferase 1 (SCT1, P32784); acyl-CoA:lyso-phospholipid acyltransferase (ALE1, Q08548); Probable 1-acyl-sn-glycerol-3-phosphate acyltransferase (SLC1, P33333); Lipase 4 (TGL4, P36165); Lysophosphatidic acid:oleoyl-CoA acyltransferase 1 (LOA1, Q06508); Lipase 5 (TGL5, Q12043); CDP-diacylglycerol--glycerol-3-phosphate 3-phosphatidyltransferase (PGS1, P25578); Phosphatidate cytidylyltransferase, mitochondrial (TAM41, P53230); Phosphatidylglycerophosphatase GEP4, mitochondrial (GEP4, P38812); Protein UPS1, mitochondrial (UPS1, Q05776); Mitochondrial distribution and morphology protein 34 (MDM34, P53083); Phosphatidate cytidylyltransferase (CDS1, P38221); Mitochondrial distribution and morphology protein 35 (MDM35, O60200); Maintenance of mitochondrial morphology protein 1 (MMM1, P41800); Mitochondrial distribution and morphology protein 10 (MDM10, P18409); Mitochondrial distribution and morphology protein 12 (MDM12, Q92328); Cardiolipin synthase (CMP-forming) (CRD1, Q07560); lipase Cldp1 (CENPK1137D_3078, N1P9W4); transacylase Taz1p (CENPK1137D_1833, N1NWI7)

Metabolites:
(2E)-Hexadecenoyl-CoA; 1-MLCL(0:0/10:0/16:0/20:1(13Z)); 1-palmitoylglycerol 3-phosphate; 2-MLCL(16:0/16:0/16:0/0:0); CDP-DG(10:0/16:0); CDP-DG(20:1(13Z)/24:1(9Z)); CL(10:0/16:0/20:1(13Z)/24:1(9Z)); Coenzyme A; Cytidine monophosphate; Cytidine triphosphate; Glycerol 3-phosphate; Glycerone phosphate; Hydrogen Ion; NADP; NADPH; PA(10:0/16:0); PG(16:0/16:0); PGP(16:0/16:0); Palmityl-CoA; Phosphate; Pyrophosphate; Water

Reactions:
1. Hydrogen Ion + Glycerone phosphate + NADPH => NADP + Glycerol 3-phosphate
2. (2E)-Hexadecenoyl-CoA + Glycerol 3-phosphate => Coenzyme A + 1-palmitoylglycerol 3-phosphate; catalysed by Glycerol-3-phosphate O-acyltransferase (GPT2, SCT1)
3. Palmityl-CoA + 1-palmitoylglycerol 3-phosphate => Coenzyme A + PA(10:0/16:0); catalysed by oleoyl-CoA: lysophosphatidate acyltransferase (LOA1, ALE1, TGL4, SLC1, TGL5)
4. Transport: PA(10:0/16:0) [Mitochondrial Outer Membrane] => PA(10:0/16:0) [Inner Membrane]; transporter: Ups1/Mdm35p heterodimer (UPS1, MDM35)
5. Transport: PA(10:0/16:0) [Endoplasmic Reticulum] => PA(10:0/16:0) [Mitochondrial Outer Membrane]; transporter: ERMES COMPLEX (MMM1, MDM12, MDM10, MDM34)
6. PA(10:0/16:0) + Cytidine triphosphate + Hydrogen Ion => CDP-DG(10:0/16:0) + Pyrophosphate; catalysed by Phosphatidate cytidylyltransferase (CDS1, TAM41); EC 2.7.7.41
7. CDP-DG(10:0/16:0) + Glycerol 3-phosphate => Cytidine monophosphate + PGP(16:0/16:0) + Hydrogen Ion; catalysed by CDP-diacylglycerol--glycerol-3-phosphate 3-phosphatidyltransferase (PGS1); EC 2.7.8.5
8. Water + PGP(16:0/16:0) => PG(16:0/16:0) + Phosphate; catalysed by Phosphatidylglycerophosphatase GEP4, mitochondrial (GEP4); EC 3.1.3.27
9. CDP-DG(20:1(13Z)/24:1(9Z)) + PG(16:0/16:0) => Cytidine monophosphate + Hydrogen Ion + CL(10:0/16:0/20:1(13Z)/24:1(9Z)); catalysed by Cardiolipin synthase (CMP-forming) (CRD1); EC 2.7.8.41
10. CL(10:0/16:0/20:1(13Z)/24:1(9Z)) => CL(10:0/16:0/20:1(13Z)/24:1(9Z)) (the change is not specified)
11. CL(10:0/16:0/20:1(13Z)/24:1(9Z)) => 1-MLCL(0:0/10:0/16:0/20:1(13Z)); catalysed by lipase Cldp1 (CENPK1137D_3078)
12. 1-MLCL(0:0/10:0/16:0/20:1(13Z)) => 2-MLCL(16:0/16:0/16:0/0:0)
13. 2-MLCL(16:0/16:0/16:0/0:0) => 2-MLCL(16:0/16:0/16:0/0:0) (the change is not specified)
14. 2-MLCL(16:0/16:0/16:0/0:0) => CL(10:0/16:0/20:1(13Z)/24:1(9Z)); catalysed by transacylase Taz1p (CENPK1137D_1833)

References:
PMID 8196651, PMID 7961476, PMID 15210723, PMID 7476212, PMID 8789261, PMID 9169874, PMID 11544256, PMID 8196765, PMID 24374639, PMID 7608137, PMID 1332308, PMID 8972579, PMID 8203164